Organism: Escherichia coli
Category: Metabolite Pathway / Metabolic

Description
Phospholipids are membrane components in E. coli. The major phospholipids of E. coli are phosphatidylethanolamine, phosphatidylglycerol, and cardiolipin. All phospholipids contain sn-glycerol-3-phosphate esterified with fatty acids at the sn-1 and sn-2 positions. The reaction starts from a glycerone phosphate (dihydroxyacetone phosphate) produced in glycolysis. The glycerone phosphate is transformed into an sn-glycerol 3-phosphate (glycerol 3 phosphate) by NADPH-driven glycerol-3-phosphate dehydrogenase. sn-Glycerol 3-phosphate is transformed to a 1-acyl-sn-glycerol 3-phosphate (lysophosphatidic acid). This can be achieved by an sn-glycerol-3-phosphate acyltransferase that interacts either with a long-chain acyl-CoA or with an acyl-[acp]. The 1-acyl-sn-glycerol 3-phosphate is transformed into a 1,2-diacyl-sn-glycerol 3-phosphate (phosphatidic acid) through a 1-acylglycerol-3-phosphate O-acyltransferase. This compound is then converted into a CPD-diacylglycerol through a CTP phosphatidate cytididyltransferase. CPD-diacylglycerol can be transformed either into an L-1-phosphatidylserine or an L-1-phosphatidylglycerol-phosphate through a phosphatidylserine synthase or a phosphatidylglycerophosphate synthase, respectively. The L-1-phosphatidylserine transforms into L-1-phosphatidylethanolamine through a phosphatidylserine decarboxylase. On the other hand, L-1-phosphatidylglycerol-phosphate gets transformed into an L-1-phosphatidyl-glycerol through a phosphatidylglycerophosphatase. These 2 products combine to produce a cardiolipin and an ethanolamine. The L-1 phosphatidyl-glycerol can also interact with cardiolipin synthase resulting in a glycerol and a cardiolipin.

Steps
1. Dihydroxyacetone phosphate + Hydrogen Ion + NADPH => NADP + Glycerol 3-phosphate; catalyst: glycerol-3-phosphate dehydrogenase (aerobic) (gpsA); EC 1.1.1.94
2. Acyl carrier protein (acpP) + Glycerol 3-phosphate => Acyl carrier protein (acpP) + LPA(18:1(9Z)/0:0); catalyst: Glycerol-3-phosphate acyltransferase (plsB)
3. LPA(18:1(9Z)/0:0) + Stearoyl-CoA => Coenzyme A + DG(19:1(9Z)/18:1(9Z)/0:0); catalyst: 1-acyl-sn-glycerol-3-phosphate acyltransferase (plsC)
4. Cytidine triphosphate + Hydrogen Ion + DG(19:1(9Z)/18:1(9Z)/0:0) => CDP-DG(19:1(9Z)/18:1(9Z)) + Pyrophosphate; catalyst: Phosphatidate cytidylyltransferase (cdsA)
5. CDP-DG(19:1(9Z)/18:1(9Z)) + Glycerol 3-phosphate => Cytidine monophosphate + Hydrogen Ion + PGP(18:1(9Z)/18:1(9Z)); catalyst: CDP-diacylglycerol--glycerol-3-phosphate 3-phosphatidyltransferase (pgsA)
6. CDP-DG(19:1(9Z)/18:1(9Z)) + L-Serine => Cytidine monophosphate + Hydrogen Ion + PS(19:iso/18:1(9Z)); catalyst: CDP-diacylglycerol--serine O-phosphatidyltransferase (pssA)
7. Acyl carrier protein (acpP) + LPA(18:1(9Z)/0:0) => Acyl carrier protein (acpP) + DG(19:1(9Z)/18:1(9Z)/0:0); catalyst: 1-acyl-sn-glycerol-3-phosphate acyltransferase (plsC)
8. Octadecenoyl-CoA (N-C18:1CoA) + Glycerol 3-phosphate => Coenzyme A + LPA(18:1(9Z)/0:0); catalyst: Glycerol-3-phosphate acyltransferase (plsB)
9. Water + PGP(16:0/16:0) => PG(15:0/16:1) + Phosphate; catalyst: phosphatidylglycerophosphatase (pgpB, pgpA)
10. Hydrogen Ion + PS(17:0/16:0) => PE(15:0/17:0cycw7c) + Carbon dioxide; catalyst: Phosphatidylserine decarboxylase proenzyme (psd)
11. PG(15:0/16:1) + PE(15:0/17:0cycw7c) => Ethanolamine + CL(15:0cyclo/16:1(9Z)/15:0cyclo/17:0cycw7c); catalyst: cardiolipin synthase c (clsC)
12. Water + 2 PGP(16:1(9Z)/15:0) => 2 PG(16:1(9Z)/15:0) + Phosphate; catalyst: phosphatidylglycerophosphatase (pgpB, pgpA)

Linked pathways
glycolysis and pyruvate dehydrogenase (SMP00807)

Proteins
1-acyl-sn-glycerol-3-phosphate acyltransferase (plsC, P26647); Glycerol-3-phosphate dehydrogenase [NAD(P)+] (gpsA, P0A6S7); Phosphatidylglycerophosphatase A (pgpA, P18200); CDP-diacylglycerol--serine O-phosphatidyltransferase (pssA, P23830); Acyl carrier protein (acpP, P0A6A8); Glycerol-3-phosphate acyltransferase (plsB, P0A7A7); CDP-diacylglycerol--glycerol-3-phosphate 3-phosphatidyltransferase (pgsA, P0ABF8); cardiolipin synthase c (clsC, P75919); Phosphatidate cytidylyltransferase (cdsA, P0ABG1); Phosphatidylserine decarboxylase proenzyme (psd, P0A8K1); Phosphatidylglycerophosphatase B (pgpB, P0A924)

Metabolites
CDP-DG(19:1(9Z)/18:1(9Z)); CL(15:0cyclo/16:1(9Z)/15:0cyclo/17:0cycw7c); Carbon dioxide; Coenzyme A; Cytidine monophosphate; Cytidine triphosphate; DG(19:1(9Z)/18:1(9Z)/0:0); Dihydroxyacetone phosphate; Ethanolamine; Glycerol 3-phosphate; Hydrogen Ion; L-Serine; LPA(18:1(9Z)/0:0); NADP; NADPH; Octadecenoyl-CoA (N-C18:1CoA); PE(15:0/17:0cycw7c); PG(15:0/16:1); PG(16:1(9Z)/15:0); PGP(16:0/16:0); PGP(16:1(9Z)/15:0); PGP(18:1(9Z)/18:1(9Z)); PS(17:0/16:0); PS(19:iso/18:1(9Z)); Phosphate; Pyrophosphate; Stearoyl-CoA; Water

References
PMID 26443744, PMID 8041620, PMID 9278503, PMID 16738553, PMID 10074094, PMID 6251087, PMID 6997313, PMID 1557036, PMID 2995358, PMID 2002065, PMID 9205837, PMID 3042771, PMID 7610040, PMID 3003065, PMID 8195097, PMID 9097040, PMID 2846511, PMID 8940025

Pathway: Phospholipid Biosynthesis CL(15:0cycw5/16:1(9Z)/15:0cycw5/17:0cycw7) (SMP0001137, PW001121)